AGORA2 Fusobacterium nucleatum subsp animalis 21 1A: Fatty acid synthesis
Organism: Fusobacterium nucleatum subsp animalis 21 1A
122 reactions and 10 genes.

1. 3-hydroxyacyl-CoA dehydratase (3-hydroxyisobutyryl-CoA) (ECOAH12), EC 4.2.1.17
   2-Methylprop-2-enoyl-CoA + H2O => (S)-3-Hydroxyisobutyryl-CoA  (cytosol)
   Genes: WP_005909236.1

2. 3-hydroxyacyl-CoA ((R)-3-hydroxybutanoyl-CoA) (ECOAH1R), EC 4.2.1.55
   (R)-3-hydroxybutanoyl-CoA(4-) <=> crotonoyl-CoA(4-) + H2O  (cytosol)
   Genes: HMPREF0404_RS03495

3. 3-hydroxyacyl-CoA dehydratase (3-hydroxybutanoyl-CoA) (ECOAH1), EC 4.2.1.17
   (S)-3-hydroxybutanoyl-CoA(4-) <=> crotonoyl-CoA(4-) + H2O  (cytosol)
   Genes: WP_005909236.1

4. 2-Methylprop-2-enoyl-CoA (2-Methylbut-2-enoyl-CoA) (ECOAH9), EC 4.2.1.17
   2-methylcrotonoyl-CoA(4-) + H2O <=> (2S,3S)-3-hydroxy-2-methylbutanoyl-CoA(4-)  (cytosol)
   Genes: WP_005909236.1

5. 3-hydroxyacyl-CoA dehydrogenase (2-Methylacetoacetyl-CoA) (HACD9), EC 1.1.1.35
   (2S,3S)-3-hydroxy-2-methylbutanoyl-CoA(4-) + NAD+ <=> 2-methylacetoacetyl-CoA(4-) + H+ + NADH  (cytosol)
   Genes: (unknown gene and HMPREF0404_RS03500) or HMPREF0404_RS03500

6. Fatty-Acid- Coenzyme A Ligase (Tetradecanoate) (FACOAL140i), EC 6.2.1.3
   ATP + CoA + tetradecanoate (n-C14:0) => AMP + Diphosphate + Tetradecanoyl-CoA (n-C14:0CoA)  (cytosol)
   Genes: HMPREF0404_RS04325 or WP_008795542.1

7. C160 Fatty Acid Activation (FACOAL160i), EC 6.2.1.3
   ATP + CoA + Hexadecanoate (n-C16:0) => AMP + Palmitoyl-CoA (n-C16:0CoA) + Diphosphate  (cytosol)
   Genes: HMPREF0404_RS04325 or WP_008795542.1

8. Fatty-Acid- Coenzyme A Ligase (Hexadecenoate) (FACOAL161)
   ATP + CoA + Hexadecenoate (n-C16:1) <=> AMP + Hexadecenoyl-CoA (n-C16:1CoA) + Diphosphate  (cytosol)
   Genes: WP_008795542.1 or HMPREF0404_RS04325

9. C180 Fatty Acid Activation (FACOAL180i), EC 6.2.1.3
   ATP + CoA + octadecanoate (n-C18:0) => AMP + Diphosphate + Stearoyl-CoA (n-C18:0CoA)  (cytosol)
   Genes: WP_008795542.1 or HMPREF0404_RS04325

10. C181 Fatty Acid Activation (FACOAL181i), EC 6.2.1.3
   ATP + CoA + octadecenoate (n-C18:1) => AMP + Octadecenoyl-CoA (n-C18:1CoA) + Diphosphate  (cytosol)
   Genes: HMPREF0404_RS04325 or WP_008795542.1

11. fatty-acid--CoA ligase (ANTEISO15) (FACOALAI15), EC 6.2.1.3
   ATP + CoA + Fatty acid (Anteiso-C15:0) <=> fa4coa,Anteiso-C15:0 CoA Anteisopentadecanoyl-CoA + AMP + Diphosphate  (cytosol)
   Genes: HMPREF0404_RS04325 or WP_008795542.1

12. fatty-acid--CoA ligase (ANTEISO17) (FACOALAI17), EC 6.2.1.3
   ATP + CoA + Fatty acid (Anteiso-C17:0) <=> fa12coa,Anteiso-C17:0 CoA Anteisoheptadecanoyl-CoA + AMP + Diphosphate  (cytosol)
   Genes: WP_008795542.1 or HMPREF0404_RS04325

13. fatty-acid--CoA ligase (ISO14) (FACOALI14), EC 6.2.1.3
   ATP + CoA + Fatty acid (Iso-C14:0) <=> AMP + fa1coa,Iso-C14:0 CoA Isotetradecanoyl-CoA + Diphosphate  (cytosol)
   Genes: HMPREF0404_RS04325 or WP_008795542.1

14. fatty-acid--CoA ligase (ISO15) (FACOALI15), EC 6.2.1.3
   ATP + CoA + Fatty acid (Iso-C15:0) <=> AMP + fa3coa,Iso-C15:0 CoA Isopentadecanoyl-CoA + Diphosphate  (cytosol)
   Genes: HMPREF0404_RS04325 or WP_008795542.1

15. fatty-acid--CoA ligase (ISO16) (FACOALI16), EC 6.2.1.3
   ATP + CoA + Fatty acid (iso-C16:0) <=> AMP + fa6coa,Iso-C16:0 CoA Isohexadecanoyl-CoA + Diphosphate  (cytosol)
   Genes: HMPREF0404_RS04325 or WP_008795542.1

16. fatty-acid--CoA ligase (ISO17) (FACOALI17), EC 6.2.1.3
   ATP + CoA + Fatty acid (Iso-C17:0) <=> AMP + fa11coa, Iso-C17:0 CoA Isoheptadecanoyl-CoA + Diphosphate  (cytosol)
   Genes: WP_008795542.1 or HMPREF0404_RS04325

17. 3-hydroxyacyl-CoA dehydrogenase (acetoacetyl-CoA) (HACD1), EC 1.1.1.35
   Acetoacetyl-CoA + H+ + NADH <=> (S)-3-hydroxybutanoyl-CoA(4-) + NAD+  (cytosol)
   Genes: (unknown gene and HMPREF0404_RS03500) or HMPREF0404_RS03500

18. 3-hydroxyacyl-CoA dehydrogenase (3-oxohexanoyl-CoA) (HACD2), EC 1.1.1.35
   3-Oxohexanoyl-CoA + H+ + NADH <=> (S)-3-Hydroxyhexanoyl-CoA + NAD+  (cytosol)
   Genes: (unknown gene and HMPREF0404_RS03500) or HMPREF0404_RS03500

19. 3-hydroxyacyl-CoA dehydrogenase (3-oxooctanoyl-CoA) (HACD3), EC 1.1.1.35
   3-Oxooctanoyl-CoA + H+ + NADH <=> (S)-3-Hydroxyoctanoyl-CoA + NAD+  (cytosol)
   Genes: (unknown gene and HMPREF0404_RS03500) or HMPREF0404_RS03500

20. 3-hydroxyacyl-CoA dehydratase (3-hydroxyoctanoyl-CoA) (ECOAH3), EC 4.2.1.17
   (S)-3-Hydroxyoctanoyl-CoA <=> H2O + trans-Oct-2-enoyl-CoA  (cytosol)
   Genes: WP_005909236.1

21. 3-hydroxyacyl-CoA dehydrogenase (3-oxodecanoyl-CoA) (HACD4), EC 1.1.1.35
   3-Oxodecanoyl-CoA + H+ + NADH <=> (S)-3-Hydroxydecanoyl-CoA + NAD+  (cytosol)
   Genes: (unknown gene and HMPREF0404_RS03500) or HMPREF0404_RS03500

22. 3-hydroxyacyl-CoA dehydratase (3-hydroxydecanoyl-CoA) (ECOAH4), EC 4.2.1.17
   (S)-3-Hydroxydecanoyl-CoA <=> trans-Dec-2-enoyl-CoA + H2O  (cytosol)
   Genes: WP_005909236.1

23. 3-hydroxyacyl-CoA dehydrogenase (3-oxododecanoyl-CoA) (HACD5), EC 1.1.1.35
   3-Oxododecanoyl-CoA + H+ + NADH <=> (S)-3-Hydroxydodecanoyl-CoA + NAD+  (cytosol)
   Genes: (HMPREF0404_RS03500 and unknown gene) or HMPREF0404_RS03500

24. 3-hydroxyacyl-CoA dehydratase (3-hydroxydodecanoyl-CoA) (ECOAH5), EC 4.2.1.17
   (S)-3-Hydroxydodecanoyl-CoA <=> trans-Dodec-2-enoyl-CoA + H2O  (cytosol)
   Genes: WP_005909236.1

25. 3-hydroxyacyl-CoA dehydrogenase (3-oxotetradecanoyl-CoA) (HACD6), EC 1.1.1.35
   3-Oxotetradecanoyl-CoA + H+ + NADH <=> (S)-3-Hydroxytetradecanoyl-CoA + NAD+  (cytosol)
   Genes: (HMPREF0404_RS03500 and unknown gene) or HMPREF0404_RS03500

26. 3-hydroxyacyl-CoA dehydratase (3-hydroxytetradecanoyl-CoA) (ECOAH6), EC 4.2.1.17
   (S)-3-Hydroxytetradecanoyl-CoA <=> H2O + trans-Tetradec-2-enoyl-CoA  (cytosol)
   Genes: WP_005909236.1

27. 3-hydroxyacyl-CoA dehydrogenase (3-oxohexadecanoyl-CoA) (HACD7), EC 1.1.1.35
   3-oxopalmitoyl-CoA(4-) + H+ + NADH <=> (S)-3-Hydroxyhexadecanoyl-CoA + NAD+  (cytosol)
   Genes: (HMPREF0404_RS03500 and unknown gene) or HMPREF0404_RS03500

28. 3-hydroxyacyl-CoA dehydratase (3-hydroxyhexadecanoyl-CoA) (ECOAH7), EC 4.2.1.17
   (S)-3-Hydroxyhexadecanoyl-CoA <=> H2O + trans-Hexadec-2-enoyl-CoA  (cytosol)
   Genes: WP_005909236.1

29. 3-hydroxyadipyl-CoA dehydrogenase (NADH) (HADPCOADH3), EC 1.1.1.35
   (3S)-3-Hydroxyadipyl-CoA + NAD+ => H+ + NADH + 3-Oxoadipyl-CoA  (cytosol)
   Genes: (HMPREF0404_RS03500 and unknown gene) or HMPREF0404_RS03500

30. 3-hydroxyacyl-[acyl-carrier-protein] dehydratase (n-C10:0) (3HAD100), EC 4.2.1.59
   (R)-3-Hydroxydecanoyl-[acyl-carrier protein] => H2O + trans-Dec-2-enoyl-[acyl-carrier protein]  (cytosol)

31. enoyl-[acyl-carrier-protein] reductase (NADH) (n-C10:0) (EAR100x), EC 1.3.1.9
   H+ + NADH + trans-Dec-2-enoyl-[acyl-carrier protein] => Decanoyl-ACP (n-C10:0ACP) + NAD+  (cytosol)

32. 3-oxoacyl-[acyl-carrier-protein] synthase (n-C12:0) (3OAS120), EC 2.3.1.41
   Decanoyl-ACP (n-C10:0ACP) + H+ + Malonyl-[acyl-carrier protein] => 3-Oxododecanoyl-[acyl-carrier protein] + acyl carrier protein + CO2  (cytosol)
   Genes: HMPREF0404_RS01130 and HMPREF0404_RS01115

33. 3-oxoacyl-[acyl-carrier-protein] reductase (n-C12:0) (3OAR120), EC 1.1.1.100
   3-Oxododecanoyl-[acyl-carrier protein] + H+ + NADPH <=> (R)-3-Hydroxydodecanoyl-[acyl-carrier protein] + NADP+  (cytosol)
   Genes: HMPREF0404_RS01460 or HMPREF0404_RS04110 or HMPREF0404_RS06195

34. 3-hydroxyacyl-[acyl-carrier-protein] dehydratase (n-C12:0) (3HAD120), EC 4.2.1.59
   (R)-3-Hydroxydodecanoyl-[acyl-carrier protein] => H2O + trans-Dodec-2-enoyl-[acyl-carrier protein]  (cytosol)

35. enoyl-[acyl-carrier-protein] reductase (NADH) (n-C12:0) (EAR120x), EC 1.3.1.9
   H+ + NADH + trans-Dodec-2-enoyl-[acyl-carrier protein] => Dodecanoyl-ACP (n-C12:0ACP) + NAD+  (cytosol)

36. 3-oxoacyl-[acyl-carrier-protein] synthase (n-C14:0) (3OAS140), EC 2.3.1.41
   Dodecanoyl-ACP (n-C12:0ACP) + H+ + Malonyl-[acyl-carrier protein] => 3-Oxotetradecanoyl-[acyl-carrier protein] + acyl carrier protein + CO2  (cytosol)
   Genes: HMPREF0404_RS01130 and HMPREF0404_RS01115

37. 3-oxoacyl-[acyl-carrier-protein] reductase (n-C14:0) (3OAR140), EC 1.1.1.100
   3-Oxotetradecanoyl-[acyl-carrier protein] + H+ + NADPH <=> (R)-3-Hydroxytetradecanoyl-[acyl-carrier protein] + NADP+  (cytosol)
   Genes: HMPREF0404_RS06195 or HMPREF0404_RS01460 or HMPREF0404_RS04110

38. 3-hydroxyacyl-[acyl-carrier-protein] dehydratase (n-C14:0) (3HAD140), EC 4.2.1.59
   (R)-3-Hydroxytetradecanoyl-[acyl-carrier protein] => H2O + trans-Tetradec-2-enoyl-[acyl-carrier protein]  (cytosol)

39. enoyl-[acyl-carrier-protein] reductase (NADH) (n-C14:0) (EAR140x), EC 1.3.1.9
   H+ + NADH + trans-Tetradec-2-enoyl-[acyl-carrier protein] => Myristoyl-ACP (n-C14:0ACP) + NAD+  (cytosol)

40. 3-oxoacyl-[acyl-carrier-protein] synthase (n-C16:0) (3OAS160), EC 2.3.1.41
   H+ + Malonyl-[acyl-carrier protein] + Myristoyl-ACP (n-C14:0ACP) => 3-Oxohexadecanoyl-[acyl-carrier protein] + acyl carrier protein + CO2  (cytosol)
   Genes: HMPREF0404_RS01130 and HMPREF0404_RS01115

41. 3-oxoacyl-[acyl-carrier-protein] reductase (n-C16:0) (3OAR160), EC 1.1.1.100
   3-Oxohexadecanoyl-[acyl-carrier protein] + H+ + NADPH <=> R-3-hydroxypalmitoyl-[acyl-carrier protein] + NADP+  (cytosol)
   Genes: HMPREF0404_RS06195 or HMPREF0404_RS01460 or HMPREF0404_RS04110

42. 3-hydroxyacyl-[acyl-carrier-protein] dehydratase (n-C16:0) (3HAD160), EC 4.2.1.59
   R-3-hydroxypalmitoyl-[acyl-carrier protein] => H2O + trans-Hexadec-2-enoyl-[acyl-carrier protein]  (cytosol)

43. enoyl-[acyl-carrier-protein] reductase (NADH) (n-C16:0) (EAR160x), EC 1.3.1.9
   H+ + NADH + trans-Hexadec-2-enoyl-[acyl-carrier protein] => NAD+ + Palmitoyl-ACP (n-C16:0ACP)  (cytosol)

44. 3-oxoacyl-[acyl-carrier-protein] synthase (n-C18:0) (3OAS180), EC 2.3.1.41
   H+ + Malonyl-[acyl-carrier protein] + Palmitoyl-ACP (n-C16:0ACP) => 3-Oxooctadecanoyl-[acyl-carrier protein] + acyl carrier protein + CO2  (cytosol)
   Genes: HMPREF0404_RS01130 and HMPREF0404_RS01115

45. 3-oxoacyl-[acyl-carrier-protein] reductase (n-C18:0) (3OAR180), EC 1.1.1.100
   3-Oxooctadecanoyl-[acyl-carrier protein] + H+ + NADPH <=> (R)-3-Hydroxyoctadecanoyl-[acyl-carrier protein] + NADP+  (cytosol)
   Genes: HMPREF0404_RS06195 or HMPREF0404_RS01460 or HMPREF0404_RS04110

46. 3-hydroxyacyl-[acyl-carrier-protein] dehydratase (n-C18:0) (3HAD180), EC 4.2.1.59
   (R)-3-Hydroxyoctadecanoyl-[acyl-carrier protein] => H2O + trans-octadec-2-enoyl-[acyl-carrier protein]  (cytosol)

47. enoyl-[acyl-carrier-protein] reductase (NADH) (n-C18:0) (EAR180x), EC 1.3.1.9
   H+ + NADH + trans-octadec-2-enoyl-[acyl-carrier protein] => NAD+ + Octadecanoyl-ACP (n-C18:0ACP)  (cytosol)

48. Fatty-acyl-ACP synthase (n-C14:0ACP), reversed (FAS140ACPrev)
   acyl carrier protein + CO2 + H2O + Myristoyl-ACP (n-C14:0ACP) + 2 NADP+ => Dodecanoyl-ACP (n-C12:0ACP) + 3 H+ + Malonyl-[acyl-carrier protein] + 2 NADPH  (cytosol)

49. 3-oxoacyl-[acyl-carrier-protein] synthase (n-C10:0) (3OAS100), EC 2.3.1.41
   H+ + Malonyl-[acyl-carrier protein] + Octanoyl-ACP (n-C8:0ACP) => 3-Oxodecanoyl-[acyl-carrier protein] + acyl carrier protein + CO2  (cytosol)
   Genes: HMPREF0404_RS01130 and HMPREF0404_RS01115

50. 3-oxoacyl-[acyl-carrier-protein] reductase (n-C10:0) (3OAR100), EC 1.1.1.100
   3-Oxodecanoyl-[acyl-carrier protein] + H+ + NADPH <=> (R)-3-Hydroxydecanoyl-[acyl-carrier protein] + NADP+  (cytosol)
   Genes: HMPREF0404_RS06195 or HMPREF0404_RS01460 or HMPREF0404_RS04110

51. 10-methyl-undecanoyl-ACPmalonyl-[acyl-carrier-protein] C-acyltransferase (decarboxylating) (3OAS10M11), EC 2.3.1.41
   10-methyl-undecanoyl-ACP + H+ + Malonyl-[acyl-carrier protein] => 12-methyl-3-oxo-tridecanoyl-ACP + acyl carrier protein + CO2  (cytosol)
   Genes: HMPREF0404_RS01115 and HMPREF0404_RS01130

52. 12-methyl-3-oxo-tridecanoyl-ACPNADP+ oxidoreductase (3OAR12M13), EC 1.1.1.100
   12-methyl-3-oxo-tridecanoyl-ACP + H+ + NADPH <=> 12-methyl-3-hydroxy-tridecanoyl-ACP + NADP+  (cytosol)
   Genes: HMPREF0404_RS04110 or HMPREF0404_RS01460 or HMPREF0404_RS06195

53. 10-methyl-dodecanoyl-ACPmalonyl-[acyl-carrier-protein] C-acyltransferase (decarboxylating) (3OAS10M12), EC 2.3.1.41
   10-methyl-dodecanoyl-ACP + H+ + Malonyl-[acyl-carrier protein] => 12-methyl-3-oxo-tetra-decanoyl-ACP + acyl carrier protein + CO2  (cytosol)
   Genes: HMPREF0404_RS01130 and HMPREF0404_RS01115

54. 12-methyl-3-oxo-tetra-decanoyl-ACPNADP+ oxidoreductase (3OAR12M14), EC 1.1.1.100
   12-methyl-3-oxo-tetra-decanoyl-ACP + H+ + NADPH <=> 12-methyl-3-hydroxy-tetra-decanoyl-ACP + NADP+  (cytosol)
   Genes: HMPREF0404_RS06195 or HMPREF0404_RS04110 or HMPREF0404_RS01460

55. 12-methyl-3-hydroxy-tetra-decanoyl-ACP hydro-lyase (3HAD12M14), EC 4.2.1.59
   12-methyl-3-hydroxy-tetra-decanoyl-ACP => 12-methyl-trans-tetra-dec-2-enoyl-ACP + H2O  (cytosol)

56. 12-methyl-trans-tetra-dec-2-enoyl-ACPNAD+ oxidoreductase (A-specific) (EAR12M14x), EC 1.3.1.9
   12-methyl-trans-tetra-dec-2-enoyl-ACP + H+ + NADH => 12-methyl-tetra-decanoyl-ACP + NAD+  (cytosol)

57. 12-methyl-tetra-decanoyl-ACPmalonyl-[acyl-carrier-protein] C-acyltransferase (decarboxylating) (3OAS12M14), EC 2.3.1.41
   12-methyl-tetra-decanoyl-ACP + H+ + Malonyl-[acyl-carrier protein] => 14-methyl-3-oxo-hexa-decanoyl-ACP + acyl carrier protein + CO2  (cytosol)
   Genes: HMPREF0404_RS01115 and HMPREF0404_RS01130

58. 14-methyl-3-oxo-hexa-decanoyl-ACPNADP+ oxidoreductase (3OAR14M16), EC 1.1.1.100
   14-methyl-3-oxo-hexa-decanoyl-ACP + H+ + NADPH <=> 14-methyl-3-hydroxy-hexa-decanoyl-ACP + NADP+  (cytosol)
   Genes: HMPREF0404_RS01460 or HMPREF0404_RS04110 or HMPREF0404_RS06195

59. 14-methyl-3-hydroxy-hexa-decanoyl-ACP hydro-lyase (3HAD14M16), EC 4.2.1.59
   14-methyl-3-hydroxy-hexa-decanoyl-ACP => 14-methyl-trans-hexa-dec-2-enoyl-ACP + H2O  (cytosol)

60. 14mtpalm2eACP[c][e]:nad[c]P+ oxidoreductase (A-specific) (EAR14M16), EC 1.3.1.10
   14-methyl-trans-hexa-dec-2-enoyl-ACP + H+ + NADPH => 14-methyl-hexa-decanoyl-ACP + NADP+  (cytosol)

61. 11-methyl-dodecanoyl-ACPmalonyl-[acyl-carrier-protein] C-acyltransferase (decarboxylating) (3OAS11M12), EC 2.3.1.41
   11-methyl-dodecanoyl-ACP + H+ + Malonyl-[acyl-carrier protein] => 13-methyl-3-oxo-tetra-decanoyl-ACP + acyl carrier protein + CO2  (cytosol)
   Genes: HMPREF0404_RS01115 and HMPREF0404_RS01130

62. 13-methyl-3-oxo-tetra-decanoyl-ACPNADP+ oxidoreductase (3OAR13M14), EC 1.1.1.100
   13-methyl-3-oxo-tetra-decanoyl-ACP + H+ + NADPH <=> 13-methyl-3-hydroxy-tetra-decanoyl-ACP + NADP+  (cytosol)
   Genes: HMPREF0404_RS04110 or HMPREF0404_RS01460 or HMPREF0404_RS06195

63. 13-methyl-3-hydroxy-tetra-decanoyl-ACP hydro-lyase (3HAD13M14), EC 4.2.1.59
   13-methyl-3-hydroxy-tetra-decanoyl-ACP => 13-methyl-trans-tetra-dec-2-enoyl-ACP + H2O  (cytosol)

64. 13-methyl-trans-tetra-dec-2-enoyl-ACPNAD+ oxidoreductase (A-specific) (EAR13M14x), EC 1.3.1.9
   13-methyl-trans-tetra-dec-2-enoyl-ACP + H+ + NADH => 13-methyl-tetra-decanoyl-ACP + NAD+  (cytosol)

65. 13-methyl-tetra-decanoyl-ACPmalonyl-[acyl-carrier-protein] C-acyltransferase (decarboxylating) (3OAS13M14), EC 2.3.1.41
   13-methyl-tetra-decanoyl-ACP + H+ + Malonyl-[acyl-carrier protein] => 15-methyl-3-oxo-hexa-decanoyl-ACP + acyl carrier protein + CO2  (cytosol)
   Genes: HMPREF0404_RS01130 and HMPREF0404_RS01115

66. 15-methyl-3-oxo-hexa-decanoyl-ACPNADP+ oxidoreductase (3OAR15M16), EC 1.1.1.100
   15-methyl-3-oxo-hexa-decanoyl-ACP + H+ + NADPH <=> 15-methyl-3-hydroxy-hexa-decanoyl-ACP + NADP+  (cytosol)
   Genes: HMPREF0404_RS04110 or HMPREF0404_RS01460 or HMPREF0404_RS06195

67. 15-methyl-3-hydroxy-hexa-decanoyl-ACP hydro-lyase (3HAD15M16), EC 4.2.1.59
   15-methyl-3-hydroxy-hexa-decanoyl-ACP => 15-methyl-trans-hexa-dec-2-enoyl-ACP + H2O  (cytosol)

68. 15mtpalm2eACP[c][e]:nad[c]P+ oxidoreductase (A-specific) (EAR15M16), EC 1.3.1.10
   15-methyl-trans-hexa-dec-2-enoyl-ACP + H+ + NADPH => 15-methyl-hexa-decanoyl-ACP + NADP+  (cytosol)

69. 12-methyl-tridecanoyl-ACPmalonyl-[acyl-carrier-protein] C-acyltransferase (decarboxylating) (3OAS12M13), EC 2.3.1.41
   12-methyl-tridecanoyl-ACP + H+ + Malonyl-[acyl-carrier protein] => 14-methyl-3-oxo-pentadecanoyl-ACP + acyl carrier protein + CO2  (cytosol)
   Genes: HMPREF0404_RS01115 and HMPREF0404_RS01130

70. 14-methyl-3-oxo-pentadecanoyl-ACPNADP+ oxidoreductase (3OAR14M15), EC 1.1.1.100
   14-methyl-3-oxo-pentadecanoyl-ACP + H+ + NADPH <=> 14-methyl-3-hydroxy-pentadecanoyl-ACP + NADP+  (cytosol)
   Genes: HMPREF0404_RS01460 or HMPREF0404_RS04110 or HMPREF0404_RS06195

71. 2-methylpropionyl-ACPmalonyl-[acyl-carrier-protein] C-acyltransferase (decarboxylating) (3OAS2M3), EC 2.3.1.41
   2-methylpropionyl-ACP,isobutyryl-ACP + H+ + Malonyl-[acyl-carrier protein] => 4-methyl-3-oxo-pentanoyl-ACP + acyl carrier protein + CO2  (cytosol)
   Genes: HMPREF0404_RS01115 and HMPREF0404_RS01130

72. 4-methyl-3-oxo-pentanoyl-ACPNADP+ oxidoreductase (3OAR4M5), EC 1.1.1.100
   4-methyl-3-oxo-pentanoyl-ACP + H+ + NADPH <=> 4-methyl-3-hydroxy-pentanoyl-ACP + NADP+  (cytosol)
   Genes: HMPREF0404_RS04110 or HMPREF0404_RS01460 or HMPREF0404_RS06195

73. 3-methylbutanoyl-ACPmalonyl-[acyl-carrier-protein] C-acyltransferase (decarboxylating) (3OAS3M4), EC 2.3.1.41
   3-methylbutanoyl-ACP,isovaleryl-ACP + H+ + Malonyl-[acyl-carrier protein] => 5-methyl-3-oxo-hexanoyl-ACP + acyl carrier protein + CO2  (cytosol)
   Genes: HMPREF0404_RS01115 and HMPREF0404_RS01130

74. 5-methyl-3-oxo-hexanoyl-ACPNADP+ oxidoreductase (3OAR5M6), EC 1.1.1.100
   5-methyl-3-oxo-hexanoyl-ACP + H+ + NADPH <=> 5-methyl-3-hydroxy-hexanoyl-ACP + NADP+  (cytosol)
   Genes: HMPREF0404_RS04110 or HMPREF0404_RS01460 or HMPREF0404_RS06195

75. 5-methyl-3-hydroxy-hexanoyl-ACP hydro-lyase (3HAD5M6), EC 4.2.1.59
   5-methyl-3-hydroxy-hexanoyl-ACP => 5-methyl-trans-hex-2-enoyl-ACP + H2O  (cytosol)

76. 5mthex2eACP[c][e]:nad[c]P+ oxidoreductase (A-specific) (EAR5M6), EC 1.3.1.10
   5-methyl-trans-hex-2-enoyl-ACP + H+ + NADPH => 5-methyl-hexanoyl-ACP + NADP+  (cytosol)

77. 5-methyl-hexanoyl-ACPmalonyl-[acyl-carrier-protein] C-acyltransferase (decarboxylating) (3OAS5M6), EC 2.3.1.41
   5-methyl-hexanoyl-ACP + H+ + Malonyl-[acyl-carrier protein] => 7-methyl-3-oxo-octanoyl-ACP + acyl carrier protein + CO2  (cytosol)
   Genes: HMPREF0404_RS01130 and HMPREF0404_RS01115

78. 7-methyl-3-oxo-octanoyl-ACPNADP+ oxidoreductase (3OAR7M8), EC 1.1.1.100
   7-methyl-3-oxo-octanoyl-ACP + H+ + NADPH <=> 7-methyl-3-hydroxy-octanoyl-ACP + NADP+  (cytosol)
   Genes: HMPREF0404_RS06195 or HMPREF0404_RS04110 or HMPREF0404_RS01460

79. 7-methyl-3-hydroxy-octanoyl-ACP hydro-lyase (3HAD7M8), EC 4.2.1.59
   7-methyl-3-hydroxy-octanoyl-ACP => 7-methyl-trans-oct-2-enoyl-ACP + H2O  (cytosol)

80. 7mtoct2eACP[c][e]:nad[c]P+ oxidoreductase (A-specific) (EAR7M8), EC 1.3.1.10
   7-methyl-trans-oct-2-enoyl-ACP + H+ + NADPH => 7-methyl-octanoyl-ACP + NADP+  (cytosol)

81. 7-methyl-octanoyl-ACPmalonyl-[acyl-carrier-protein] C-acyltransferase (decarboxylating) (3OAS7M8), EC 2.3.1.41
   7-methyl-octanoyl-ACP + H+ + Malonyl-[acyl-carrier protein] => 9-methyl-3-oxo-decanoyl-ACP + acyl carrier protein + CO2  (cytosol)
   Genes: HMPREF0404_RS01130 and HMPREF0404_RS01115

82. 9-methyl-3-oxo-decanoyl-ACPNADP+ oxidoreductase (3OAR9M10), EC 1.1.1.100
   9-methyl-3-oxo-decanoyl-ACP + H+ + NADPH <=> 9-methyl-3-hydroxy-decanoyl-ACP + NADP+  (cytosol)
   Genes: HMPREF0404_RS06195 or HMPREF0404_RS04110 or HMPREF0404_RS01460

83. 9-methyl-3-hydroxy-decanoyl-ACP hydro-lyase (3HAD9M10), EC 4.2.1.59
   9-methyl-3-hydroxy-decanoyl-ACP => 9-methyl-trans-dec-2-enoyl-ACP + H2O  (cytosol)

84. 9-methyl-trans-dec-2-enoyl-ACPNAD+ oxidoreductase (A-specific) (EAR9M10x), EC 1.3.1.9
   9-methyl-trans-dec-2-enoyl-ACP + H+ + NADH => 9-methyl-decanoyl-ACP + NAD+  (cytosol)

85. 9-methyl-decanoyl-ACPmalonyl-[acyl-carrier-protein] C-acyltransferase (decarboxylating) (3OAS9M10), EC 2.3.1.41
   9-methyl-decanoyl-ACP + H+ + Malonyl-[acyl-carrier protein] => 11-methyl-3-oxo-dodecanoyl-ACP + acyl carrier protein + CO2  (cytosol)
   Genes: HMPREF0404_RS01130 and HMPREF0404_RS01115

86. 11-methyl-3-oxo-dodecanoyl-ACPNADP+ oxidoreductase (3OAR11M12), EC 1.1.1.100
   11-methyl-3-oxo-dodecanoyl-ACP + H+ + NADPH <=> 11-methyl-3-hydroxy-dodecanoyl-ACP + NADP+  (cytosol)
   Genes: HMPREF0404_RS06195 or HMPREF0404_RS01460 or HMPREF0404_RS04110

87. 11-methyl-3-hydroxy-dodecanoyl-ACP hydro-lyase (3HAD11M12), EC 4.2.1.59
   11-methyl-3-hydroxy-dodecanoyl-ACP => 11-methyl-trans-dodec-2-enoyl-ACP + H2O  (cytosol)

88. 11-methyl-trans-dodec-2-enoyl-ACPNAD+ oxidoreductase (A-specific) (EAR11M12x), EC 1.3.1.9
   11-methyl-trans-dodec-2-enoyl-ACP + H+ + NADH => 11-methyl-dodecanoyl-ACP + NAD+  (cytosol)

89. 4-methyl-3-oxo-hexanoyl-ACPmalonyl-[acyl-carrier-protein] C-acyltransferase (decarboxylating) (3OAS4M3O6), EC 2.3.1.41
   2-methylbutanoyl-ACP,2-methylbutyryl-ACP + H+ + Malonyl-[acyl-carrier protein] => 4-methyl-3-oxo-hexanoyl-ACP + acyl carrier protein + CO2  (cytosol)
   Genes: HMPREF0404_RS01130 and HMPREF0404_RS01115

90. 4-methyl-3-oxo-hexanoyl-ACPNADP+ oxidoreductase (3OAR4M6), EC 1.1.1.100
   4-methyl-3-oxo-hexanoyl-ACP + H+ + NADPH <=> 4-methyl-3-hydroxy-hexanoyl-ACP + NADP+  (cytosol)
   Genes: HMPREF0404_RS06195 or HMPREF0404_RS04110 or HMPREF0404_RS01460

91. 4-methyl-3-hydroxy-hexanoyl-ACP hydro-lyase (3HAD4M6), EC 4.2.1.59
   4-methyl-3-hydroxy-hexanoyl-ACP => 4-methyl-trans-hex-2-enoyl-ACP + H2O  (cytosol)

92. 4mthex2eACP[c][e]:nad[c]P+ oxidoreductase (A-specific) (EAR4M6), EC 1.3.1.10
   4-methyl-trans-hex-2-enoyl-ACP + H+ + NADPH => 4-methyl-hexanoyl-ACP + NADP+  (cytosol)

93. 4-methyl-hexanoyl-ACPmalonyl-[acyl-carrier-protein] C-acyltransferase (decarboxylating) (3OAS4M6), EC 2.3.1.41
   4-methyl-hexanoyl-ACP + H+ + Malonyl-[acyl-carrier protein] => 6-methyl-3-oxo-octanoyl-ACP + acyl carrier protein + CO2  (cytosol)
   Genes: HMPREF0404_RS01115 and HMPREF0404_RS01130

94. 6-methyl-3-oxo-octanoyl-ACPNADP+ oxidoreductase (3OAR6M8), EC 1.1.1.100
   6-methyl-3-oxo-octanoyl-ACP + H+ + NADPH <=> 6-methyl-3-hydroxy-octanoyl-ACP + NADP+  (cytosol)
   Genes: HMPREF0404_RS06195 or HMPREF0404_RS01460 or HMPREF0404_RS04110

95. 6-methyl-3-hydroxy-octanoyl-ACP hydro-lyase (3HAD6M8), EC 4.2.1.59
   6-methyl-3-hydroxy-octanoyl-ACP => 6-methyl-trans-oct-2-enoyl-ACP + H2O  (cytosol)

96. 6-methyl-trans-oct-2-enoyl-ACPNAD+ oxidoreductase (A-specific) (EAR6M8x), EC 1.3.1.9
   6-methyl-trans-oct-2-enoyl-ACP + H+ + NADH => 6-methyl-octanoyl-ACP + NAD+  (cytosol)

97. 6-methyl-octanoyl-ACPmalonyl-[acyl-carrier-protein] C-acyltransferase (decarboxylating) (3OAS6M8), EC 2.3.1.41
   6-methyl-octanoyl-ACP + H+ + Malonyl-[acyl-carrier protein] => 8-methyl-3-oxo-decanoyl-ACP + acyl carrier protein + CO2  (cytosol)
   Genes: HMPREF0404_RS01115 and HMPREF0404_RS01130

98. 8-methyl-3-oxo-decanoyl-ACPNADP+ oxidoreductase (3OAR8M10), EC 1.1.1.100
   8-methyl-3-oxo-decanoyl-ACP + H+ + NADPH <=> 8-methyl-3-hydroxy-decanoyl-ACP + NADP+  (cytosol)
   Genes: HMPREF0404_RS01460 or HMPREF0404_RS04110 or HMPREF0404_RS06195

99. 8-methyl-3-hydroxy-decanoyl-ACP hydro-lyase (3HAD8M10), EC 4.2.1.59
   8-methyl-3-hydroxy-decanoyl-ACP => 8-methyl-trans-dec-2-enoyl-ACP + H2O  (cytosol)

100. 8-methyl-trans-dec-2-enoyl-ACPNAD+ oxidoreductase (A-specific) (EAR8M10x), EC 1.3.1.9
   8-methyl-trans-dec-2-enoyl-ACP + H+ + NADH => 8-methyl-decanoyl-ACP + NAD+  (cytosol)

101. 8-methyl-decanoyl-ACPmalonyl-[acyl-carrier-protein] C-acyltransferase (decarboxylating) (3OAS8M10), EC 2.3.1.41
   8-methyl-decanoyl-ACP + H+ + Malonyl-[acyl-carrier protein] => 10-methyl-3-oxo-dodecanoyl-ACP + acyl carrier protein + CO2  (cytosol)
   Genes: HMPREF0404_RS01115 and HMPREF0404_RS01130

102. 10-methyl-3-oxo-dodecanoyl-ACPNADP+ oxidoreductase (3OAR10M12), EC 1.1.1.100
   10-methyl-3-oxo-dodecanoyl-ACP + H+ + NADPH <=> 10-methyl-3-hydroxy-dodecanoyl-ACP + NADP+  (cytosol)
   Genes: HMPREF0404_RS01460 or HMPREF0404_RS04110 or HMPREF0404_RS06195

103. 10-methyl-3-hydroxy-dodecanoyl-ACP hydro-lyase (3HAD10M12), EC 4.2.1.59
   10-methyl-3-hydroxy-dodecanoyl-ACP => 10-methyl-trans-dodec-2-enoyl-ACP + H2O  (cytosol)

104. 10mtddec2eACP[c][e]:nad[c]P+ oxidoreductase (A-specific) (EAR10M12), EC 1.3.1.10
   10-methyl-trans-dodec-2-enoyl-ACP + H+ + NADPH => 10-methyl-dodecanoyl-ACP + NADP+  (cytosol)

105. 4-methyl-pentanoyl-ACPmalonyl-[acyl-carrier-protein] C-acyltransferase (decarboxylating) (3OAS4M5), EC 2.3.1.41
   4-methyl-pentanoyl-ACP + H+ + Malonyl-[acyl-carrier protein] => 6-methyl-3-oxo-heptanoyl-ACP + acyl carrier protein + CO2  (cytosol)
   Genes: HMPREF0404_RS01130 and HMPREF0404_RS01115

106. 6-methyl-3-oxo-heptanoyl-ACPNADP+ oxidoreductase (3OAR6M7), EC 1.1.1.100
   6-methyl-3-oxo-heptanoyl-ACP + H+ + NADPH <=> 6-methyl-3-hydroxy-heptanoyl-ACP + NADP+  (cytosol)
   Genes: HMPREF0404_RS06195 or HMPREF0404_RS01460 or HMPREF0404_RS04110

107. 3-oxoacyl-[acyl-carrier-protein] synthase (n-C6:0) (3OAS60), EC 2.3.1.41
   Butyryl-ACP (n-C4:0ACP) + H+ + Malonyl-[acyl-carrier protein] => 3-Oxohexanoyl-[acyl-carrier protein] + acyl carrier protein + CO2  (cytosol)
   Genes: HMPREF0404_RS01115 and HMPREF0404_RS01130

108. 3-oxoacyl-[acyl-carrier-protein] reductase (n-C6:0) (3OAR60), EC 1.1.1.100
   3-Oxohexanoyl-[acyl-carrier protein] + H+ + NADPH <=> (R)-3-Hydroxyhexanoyl-[acyl-carrier protein] + NADP+  (cytosol)
   Genes: HMPREF0404_RS01460 or HMPREF0404_RS04110 or HMPREF0404_RS06195

109. 3-hydroxyacyl-[acyl-carrier-protein] dehydratase (n-C6:0) (3HAD60), EC 4.2.1.59
   (R)-3-Hydroxyhexanoyl-[acyl-carrier protein] => H2O + trans-Hex-2-enoyl-[acyl-carrier protein]  (cytosol)

110. enoyl-[acyl-carrier-protein] reductase (NADH) (n-C6:0) (EAR60x), EC 1.3.1.9
   H+ + NADH + trans-Hex-2-enoyl-[acyl-carrier protein] => Hexanoyl-ACP (n-C6:0ACP) + NAD+  (cytosol)

111. 3-oxoacyl-[acyl-carrier-protein] synthase (n-C8:0) (3OAS80), EC 2.3.1.41
   H+ + Hexanoyl-ACP (n-C6:0ACP) + Malonyl-[acyl-carrier protein] => 3-Oxooctanoyl-[acyl-carrier protein] + acyl carrier protein + CO2  (cytosol)
   Genes: HMPREF0404_RS01130 and HMPREF0404_RS01115

112. 3-oxoacyl-[acyl-carrier-protein] reductase (n-C8:0) (3OAR80), EC 1.1.1.100
   3-Oxooctanoyl-[acyl-carrier protein] + H+ + NADPH <=> (R)-3-Hydroxyoctanoyl-[acyl-carrier protein] + NADP+  (cytosol)
   Genes: HMPREF0404_RS06195 or HMPREF0404_RS01460 or HMPREF0404_RS04110

113. 3-hydroxyacyl-[acyl-carrier-protein] dehydratase (n-C8:0) (3HAD80), EC 4.2.1.59
   (R)-3-Hydroxyoctanoyl-[acyl-carrier protein] => H2O + trans-Oct-2-enoyl-[acyl-carrier protein]  (cytosol)

114. enoyl-[acyl-carrier-protein] reductase (NADH) (n-C8:0) (EAR80x), EC 1.3.1.9
   H+ + NADH + trans-Oct-2-enoyl-[acyl-carrier protein] => NAD+ + Octanoyl-ACP (n-C8:0ACP)  (cytosol)

115. 6-methyl-heptanoyl-ACPmalonyl-[acyl-carrier-protein] C-acyltransferase (decarboxylating) (3OAS6M7), EC 2.3.1.41
   6-methyl-heptanoyl-ACP + H+ + Malonyl-[acyl-carrier protein] => 8-methyl-3-oxo-nonanoyl-ACP + acyl carrier protein + CO2  (cytosol)
   Genes: HMPREF0404_RS01130 and HMPREF0404_RS01115

116. 8-methyl-3-oxo-nonanoyl-ACPNADP+ oxidoreductase (3OAR8M9), EC 1.1.1.100
   8-methyl-3-oxo-nonanoyl-ACP + H+ + NADPH <=> 8-methyl-3-hydroxy-nonanoyl-ACP + NADP+  (cytosol)
   Genes: HMPREF0404_RS06195 or HMPREF0404_RS04110 or HMPREF0404_RS01460

117. 8-methyl-nonanoyl-ACPmalonyl-[acyl-carrier-protein] C-acyltransferase (decarboxylating) (3OAS8M9), EC 2.3.1.41
   8-methyl-nonanoyl-ACP + H+ + Malonyl-[acyl-carrier protein] => 10-methyl-3-oxo-undecanoyl-ACP + acyl carrier protein + CO2  (cytosol)
   Genes: HMPREF0404_RS01115 and HMPREF0404_RS01130

118. 10-methyl-3-oxo-undecanoyl-ACPNADP+ oxidoreductase (3OAR10M11), EC 1.1.1.100
   10-methyl-3-oxo-undecanoyl-ACP + H+ + NADPH <=> 10-methyl-3-hydroxy-undecanoyl-ACP + NADP+  (cytosol)
   Genes: HMPREF0404_RS01460 or HMPREF0404_RS04110 or HMPREF0404_RS06195

119. beta-ketoacyl-ACP synthase (KAS14), EC 2.3.1.41
   Acetyl-ACP + H+ + Malonyl-[acyl-carrier protein] => acyl carrier protein + Acetoacetyl-ACP + CO2  (cytosol)
   Genes: HMPREF0404_RS01115 and HMPREF0404_RS01130

120. 3-oxoacyl-[acyl-carrier-protein] reductase (n-C4:0) (3OAR40), EC 1.1.1.100
   Acetoacetyl-ACP + H+ + NADPH <=> (3R)-3-Hydroxyacyl-[acyl-carrier protein] + NADP+  (cytosol)
   Genes: HMPREF0404_RS01460 or HMPREF0404_RS04110 or HMPREF0404_RS06195

121. 3-hydroxyacyl-[acyl-carrier-protein] dehydratase (n-C4:0) (3HAD40), EC 4.2.1.59
   (3R)-3-Hydroxyacyl-[acyl-carrier protein] => But-2-enoyl-[acyl-carrier protein] + H2O  (cytosol)

122. enoyl-[acyl-carrier-protein] reductase (NADH) (n-C4:0) (EAR40x), EC 1.3.1.9
   But-2-enoyl-[acyl-carrier protein] + H+ + NADH => Butyryl-ACP (n-C4:0ACP) + NAD+  (cytosol)